Stanieria-Cyanosphaera (paromita98/RECONSTRUCTION-OF-GENOME-SCALE-METABOLIC-MODEL): chlorobactene biosynthesis
Organism: Stanieria cyanosphaera
5 reactions and 1 gene.

1. carotenoid beta-end group lyase (decyclizing), EC 5.5.1.19
   Lycopene → gamma-Carotene  (cytosol)
   Genes: NC_019748_1_4429279_4427285

2. carotenoid beta-end group lyase (decyclizing), EC 5.5.1.19
   gamma-Carotene → beta-Carotene  (cytosol)
   Genes: NC_019748_1_4429279_4427285

3. carotenoid beta-end group lyase (decyclizing), EC 5.5.1.19
   delta-Carotene → alpha-Carotene  (cytosol)
   Genes: NC_019748_1_4429279_4427285

4. carotenoid beta-end group lyase (decyclizing), EC 5.5.1.19
   Neurosporene → beta-Zeacarotene  (cytosol)
   Genes: NC_019748_1_4429279_4427285

5. carotenoid beta-end group lyase (decyclizing), EC 5.5.1.19
   beta-Zeacarotene → 7,8-Dihydro-beta-carotene  (cytosol)
   Genes: NC_019748_1_4429279_4427285